SRR9205690.asm1 (Gibbons-Lab/2021_microbiome_course_data): Central Metabolism
Organism: an organism or community that the file does not name
8 reactions and 12 genes.
The model file names no subsystems; reactions are grouped by the subsystem or pathway that their identifiers have in BiGG, VMH, KEGG or MetaCyc, so a group may be only a fragment of its pathway.

1. 1,3-propanediol dehydrogenase (13PPDH), EC 1.1.1.202
   3-Hydroxypropanal + H+ + NADH <-> 1,3-Propanediol + NAD+  (cytosol)
   Genes: k141_66_23
   Rhea 23188, 23189; KEGG R03119; MetaNetX MNXR94691

2. Glycerol-3-phosphate dehydrogenase (FAD) (G3PD), EC 1.1.5.3, 1.1.99.5
   FAD + Glycerol 3-phosphate <-> Dihydroxyacetone phosphate + FADH2  (cytosol)
   Genes: k141_51_10
   Rhea 31283, 31284; KEGG R00848; MetaNetX MNXR99875

3. Isobutyryl-CoA mutase (IBTMr), EC 5.4.99.13
   Butanoyl-CoA <-> Isobutyryl-CoA  (cytosol)
   Genes: k141_17_17
   Rhea 13141, 13142; KEGG R01181; MetaNetX MNXR100777

4. Inositol 2-dehydrogenase (INS2D), EC 1.1.1.18
   Myo-Inositol + NAD+ -> 2-Inosose + H+ + NADH  (cytosol)
   Genes: k141_35_79 or k141_62_230 or k141_62_232
   Rhea 16949, 16950; KEGG R01183; MetaNetX MNXR100842

5. 3-oxoacid CoA-transferase (Succinyl-CoA: acetoacetate) (OCOAT1), EC 2.8.3.5
   Acetoacetate + Succinyl-CoA <-> Acetoacetyl-CoA + Succinate  (cytosol)
   Genes: k141_30_32 or k141_34_4
   Rhea 25480, 25481; KEGG R00410; MetaNetX MNXR102148

6. Fumarate reductase / succinate dehydrogenase (irreversible) (periplasmic, membrane potential dissipating) (FRD2rpp)
   2 H+ [periplasm] + Menaquinone 8 [cytosol] + Succinate [cytosol] -> Fumarate [cytosol] + 2 H+ [cytosol] + Menaquinol 8 [cytosol]
   Genes: k141_35_104 and k141_35_105 and k141_35_106
   MetaNetX MNXR99638

7. Pyruvate,phosphate dikinase. (PPDK), EC 2.7.9.1
   ATP + Phosphate + Pyruvate -> AMP + H+ + Phosphoenolpyruvate + Diphosphate  (cytosol)
   Genes: k141_15_2
   Rhea 10756, 10757; KEGG R00206; MetaNetX MNXR103107

8. Vinylacetyl-CoA Delta-isomerase (VACOAI), EC 5.3.3.3
   Vinylacetyl-CoA <-> Crotonoyl-CoA  (cytosol)
   Rhea 10572, 10573; KEGG R03031; MetaNetX MNXR105181